Phosphonate and phosphinate metabolism in Lactiplantibacillus plantarum
Subsystem of Lactobacillus plantarum strain Nizo2256 (Tjmoutinho/Lactobacillus), a genome-scale metabolic model of Lactiplantibacillus plantarum. It holds 3 reactions and 3 genes.
The model file names no subsystems; reactions are grouped by the subsystem or pathway that their identifiers have in BiGG, VMH, KEGG or MetaCyc, so a group may be only a fragment of its pathway.

reaction | equation | compartment | EC | gene rule | PMID
rxn02961_c: CTP:ethanolamine-phosphate cytidylyltransferase | CTP + Ciliatine <=> PPi + H+ + CMPciliatine | cytosol | 2.7.7.14 | 1590_._227_._peg_._619 | -
rxn02900_c: (2-Aminoethyl)phosphonate:pyruvate aminotransferase | Pyruvate + Ciliatine <=> L-Alanine + Phosphonoacetaldehyde | cytosol | 2.6.1.37 | 1590_._227_._peg_._80 | -
rxn00537_c: 2-Phosphonoacetaldehyde phosphonohydrolase | H2O + Phosphonoacetaldehyde => Phosphate + H+ + Acetaldehyde | cytosol | 3.11.1.1 | 1590_._227_._peg_._81 | -

Genes: 1590_._227_._peg_._619, 1590_._227_._peg_._81, 1590_._227_._peg_._80